GCA_000156175.1 (dienerlab/2026_strain_course): reductive glycine pathway of autotrophic CO2 fixation
Organism: an organism or community that the file does not name
9 reactions and 3 genes.

reaction | equation | compartment | EC | gene rule | PMID
Acetate:CoA ligase (AMP-forming) | ATP + CoA + Acetate => PPi + H+ + AMP + Acetyl-CoA | cytosol | 6.2.1.1 | - | -
pyruvate ferredoxin oxidoreductase | H+ + CO2 + Acetyl-CoA + 2 Reducedferredoxin <=> Pyruvate + CoA + 2 Oxidizedferredoxin | cytosol | 1.2.7.1 | - | -
ATP:acetate phosphotransferase | ATP + Acetate <=> ADP + Acetylphosphate | cytosol | 2.7.2.1 | GG692710_1_51 | -
ATP:acetate adenylyltransferase | ATP + Acetate => PPi + Acetyl adenylate | cytosol | 6.2.1.1 | - | -
acetyl adenylate:CoA acetyltransferase | CoA + Acetyl adenylate => H+ + AMP + Acetyl-CoA | cytosol | 6.2.1.1 | - | -
Formate:tetrahydrofolate ligase (ADP-forming) | ATP + Formate + Tetrahydrofolate => Phosphate + ADP + 10-Formyltetrahydrofolate | cytosol | 6.3.4.3 | GG692710_1_31 | -
5,10-Methenyltetrahydrofolate 5-hydrolase(decyclizing) | H2O + 5-10-Methenyltetrahydrofolate <=> H+ + 10-Formyltetrahydrofolate | cytosol | 3.5.4.9 | GG692710_1_32 | -
5,10-methylenetetrahydrofolate:NADP+ oxidoreductase | NADP + 5-10-Methylenetetrahydrofolate <=> NADPH + 5-10-Methenyltetrahydrofolate | cytosol | 1.5.1.5 | GG692710_1_32 | -
ATP:propanoate phosphotransferase | ATP + Propionate <=> ADP + Propionyl phosphate | cytosol | 2.7.2.15, 2.7.2.1 | GG692710_1_51 | -